KBase model GCF_000328705.1: Lysine biosynthesis
Organism: Saccharothrix espanaensis DSM 44229
9 reactions and 9 genes.
The model file names no subsystems; reactions are grouped by the subsystem or pathway that their identifiers have in BiGG, VMH, KEGG or MetaCyc, so a group may be only a fragment of its pathway.

reaction | equation | compartment | EC | gene rule | PMID
rxn03012 | L-2-Amino-6-oxopimelate => H2O + H+ + tetrahydrodipicolinate | cytosol | 3.5.99.- | - | -
Acetyl-CoA:L-2,3,4,5-tetrahydrodipicolinate N2-acetyltransferase | H2O + Acetyl-CoA + tetrahydrodipicolinate <=> CoA + L-2-Acetamido-6-oxopimelate | cytosol | 2.3.1.89 | BN6_RS12300 | -
Succinyl-CoA:2,3,4,5-tetrahydropyridine-2,6-dicarboxylate N-succinyltransferase | CoA + N-Succinyl-L-2-amino-6-oxopimelate => H2O + Succinyl-CoA + tetrahydrodipicolinate | cytosol | 2.3.1.117 | BN6_RS04225 | -
N-Succinyl-LL-2,6-diaminoheptanedioate amidohydrolase | H2O + N-Succinyl-L-2,6-diaminopimelate <=> Succinate + LL-2,6-Diaminopimelate | cytosol | 3.5.1.18 | BN6_RS04230 | -
LL-2,6-Diaminoheptanedioate 2-epimerase | LL-2,6-Diaminopimelate <=> meso-2,6-Diaminopimelate | cytosol | 5.1.1.7 | BN6_RS08340 and BN6_RS21915 | -
UDP-N-acetylmuramoyl-L-alanyl-D-glutamate:(L)-meso-2,6-diaminoheptanedioate gamma-ligase (ADP-forming) | ATP + meso-2,6-Diaminopimelate + UDP-N-acetylmuramoyl-L-alanyl-D-glutamate => ADP + Phosphate + H+ + UDP-N-acetylmuramoyl-L-alanyl-D-gamma-glutamyl-meso-2-6-diaminopimelate | cytosol | 6.3.2.13 | BN6_RS33365 | -
UDP-N-acetylmuramoyl-L-alanyl-D-glutamyl-meso-2,6-diaminoheptanedioate:D-alanyl-D-alanine ligase(ADP-forming) | ATP + Ala-Ala + UDP-N-acetylmuramoyl-L-alanyl-D-gamma-glutamyl-meso-2-6-diaminopimelate => ADP + Phosphate + H+ + UDP-N-acetylmuramoyl-L-alanyl-D-glutamyl-6-carboxy-L-lysyl-D-alanyl- D-alanine | cytosol | 6.3.2.10, 6.3.2.15 | - | -
meso-2,6-diaminoheptanedioate carboxy-lyase (L-lysine-forming) | H+ + meso-2,6-Diaminopimelate => CO2 + L-Lysine | cytosol | 4.1.1.20 | BN6_RS35625 and BN6_RS15755 and BN6_RS39615 | -
2,3,4,5-Tetrahydrodipicolinate:NADP+ oxidoreductase | NADPH + H+ + Dihydrodipicolinate => NADP + tetrahydrodipicolinate | cytosol | 1.3.1.26 | - | -

Genes: BN6_RS12300, BN6_RS08340, BN6_RS21915, BN6_RS33365, BN6_RS35625, BN6_RS15755, BN6_RS39615, BN6_RS04225, BN6_RS04230